Cardiolipin Biosynthesis CL(15:0/i-17:0/i-17:0/22:0) (SMP0663770)

Organism: Rattus norvegicus
Category: Metabolite Pathway / Metabolic
Propagated by homology from SMP0223256

Description:
Cardiolipin (CL) is an important component of the inner mitochondrial membrane where it constitutes about 20% of the total lipid composition. It is essential for the optimal function of numerous enzymes that are involved in mitochondrial energy metabolism (Wikipedia). Cardiolipin biosynthesis occurs mainly in the mitochondria, but there also exists an alternative synthesis route for CDP-diacylglycerol that takes place in the endoplasmic reticulum. This second route may supplement this pathway. All membrane-localized enzymes are coloured dark green in the image. First, dihydroxyacetone phosphate (or glycerone phosphate) from glycolysis is used by the cytosolic enzyme glycerol-3-phosphate dehydrogenase [NAD(+)] to synthesize sn-glycerol 3-phosphate. Second, the mitochondrial outer membrane enzyme glycerol-3-phosphate acyltransferase esterifies an acyl-group to the sn-1 position of sn-glycerol 3-phosphate to form 1-acyl-sn-glycerol 3-phosphate (lysophosphatidic acid or LPA). Third, the enzyme 1-acyl-sn-glycerol-3-phosphate acyltransferase converts LPA into phosphatidic acid (PA or 1,2-diacyl-sn-glycerol 3-phosphate) by esterifying an acyl-group to the sn-2 position of the glycerol backbone. PA is then transferred to the inner mitochondrial membrane to continue cardiolipin synthesis. Fourth, magnesium-dependent phosphatidate cytidylyltransferase catalyzes the conversion of PA into CDP-diacylglycerol. Fifth, CDP-diacylglycerol--glycerol-3-phosphate 3-phosphatidyltransferase synthesizes phosphatidylglycerophosphate (PGP). Sixth, phosphatidylglycerophosphatase and protein-tyrosine phosphatase dephosphorylates PGP to form phosphatidylglycerol (PG). Last, cardiolipin synthase catalyzes the synthesis of cardiolipin by transferring a phosphatidyl group from a second CDP-diacylglycerol to PG. It requires a divalent metal cation cofactor.

References:
PMID 15057822, PMID 22673903, PMID 15489334, PMID 15632090